Sphingolipid metabolism in an organism that the file does not name
Subsystem of ecModel_batch_curated (Yeast-Species-GEMs, ec_yHMPu5000034710_Kluyveromyces_dobzhanskii_GEM), a genome-scale metabolic model of an organism that the file does not name. It holds 82 reactions and 11 genes.

reaction | equation | compartment | EC | gene rule | PMID
IPS phospholipase C | H2O + mannosylinositol phosphorylceramide A (C24) -> ceramide-1 (C24) + mannose-1D-myo-inositol 1-phosphate | endoplasmic reticulum | 3.1.4.- | A0A0A8L170_9SACH | -
ceramide-1 hydroxylase (24C) | ceramide-1 (C24) + H+ + NADPH + oxygen -> ceramide-2 (C24) + H2O + NADP(+) | endoplasmic reticulum | 1.-.-.- | A0A0A8L2C0_9SACH | -
dihydroceramidase | ceramide-2 (C24) -> lignoceric acid + phytosphingosine | endoplasmic reticulum | 3.5.1.- | A0A0A8LAB6_9SACH | -
dihydroceramidase | lignoceric acid + sphinganine -> ceramide-1 (C24) | endoplasmic reticulum | 3.5.1.- | A0A0A8LAB6_9SACH | -
dihydroceramidase (reversible) | ceramide-1 (C24) -> lignoceric acid + sphinganine | endoplasmic reticulum | 3.5.1.- | A0A0A8LAB6_9SACH | -
phytoceramidase | lignoceric acid + phytosphingosine -> ceramide-2 (C24) | endoplasmic reticulum | 3.5.1.- | A0A0A8LAB6_9SACH | -
ceramide-1 synthase (24C) | sphinganine + tetracosanoyl-CoA -> ceramide-1 (C24) + CoA + H+ | endoplasmic reticulum | 2.3.1.24 | A0A0A8LCQ5_9SACH and A0A0A8L1E9_9SACH | -
ceramide-1 synthase (26C) | hexacosanoyl-CoA + sphinganine -> ceramide-1 (C26) + CoA + H+ | endoplasmic reticulum | 2.3.1.24 | A0A0A8LCQ5_9SACH and A0A0A8L1E9_9SACH | -
ceramide-1 hydroxylase (26C) | ceramide-1 (C26) + H+ + NADPH + oxygen -> ceramide-2 (C26) + H2O + NADP(+) | endoplasmic reticulum | 1.-.-.- | A0A0A8L2C0_9SACH | -
dihydroceramidase | ceramide-2 (C26) -> cerotic acid + phytosphingosine | endoplasmic reticulum | 3.5.1.- | A0A0A8LAB6_9SACH | -
dihydroceramidase | cerotic acid + sphinganine -> ceramide-1 (C26) | endoplasmic reticulum | 3.5.1.- | A0A0A8LAB6_9SACH | -
dihydroceramidase (reversible) | ceramide-1 (C26) -> cerotic acid + sphinganine | endoplasmic reticulum | 3.5.1.- | A0A0A8LAB6_9SACH | -
phytosphingosine synthesis | H+ + NADPH + oxygen + sphinganine -> H2O + NADP(+) + phytosphingosine | endoplasmic reticulum | 1.-.-.- | A0A0A8L2C0_9SACH | -
ceramide-2 synthase (24C) | phytosphingosine + tetracosanoyl-CoA -> ceramide-2 (C24) + CoA + H+ | endoplasmic reticulum | 2.3.1.24 | A0A0A8LCQ5_9SACH and A0A0A8L1E9_9SACH | -
ceramide-2 synthase (26C) | hexacosanoyl-CoA + phytosphingosine -> ceramide-2 (C26) + CoA + H+ | endoplasmic reticulum | 2.3.1.24 | A0A0A8LCQ5_9SACH and A0A0A8L1E9_9SACH | -
sphingolipid long chain base kinase (phytosphingosine) | ATP + phytosphingosine -> ADP + H+ + phytosphingosine 1-phosphate | endoplasmic reticulum | 2.7.1.91 | A0A0A8LDE4_9SACH | -
Phytosphingosine phosphate lyase | phytosphingosine 1-phosphate -> 2-hydroxyhexadecanal + O-phosphoethanolamine | endoplasmic reticulum | 4.1.2.27 | A0A0A8L4T1_9SACH | -
sphingoid base-phosphate phosphatase (phytosphingosine 1-phosphate) | H2O + phytosphingosine 1-phosphate -> phosphate + phytosphingosine | endoplasmic reticulum | 3.1.3.- | A0A0A8LAP0_9SACH | -
sphingolipid long chain base kinase (sphinganine) | ATP + sphinganine -> ADP + H+ + sphinganine 1-phosphate | endoplasmic reticulum | 2.7.1.91 | A0A0A8LDE4_9SACH | -
sphinganine phosphate lyase | sphinganine 1-phosphate -> hexadecanal + O-phosphoethanolamine | endoplasmic reticulum | 4.1.2.27 | A0A0A8L4T1_9SACH | -
sphingoid base-phosphate phosphatase (sphinganine 1-phosphatase) | H2O + sphinganine 1-phosphate -> phosphate + sphinganine | endoplasmic reticulum | 3.1.3.- | A0A0A8LAP0_9SACH | -
IPS phospholipase C | H2O + mannosylinositol phosphorylceramide A (C26) -> ceramide-1 (C26) + mannose-1D-myo-inositol 1-phosphate | endoplasmic reticulum | 3.1.4.- | A0A0A8L170_9SACH | -
IPS phospholipase C | H2O + mannosylinositol phosphorylceramide B' (C24) -> ceramide-2' (C24) + mannose-1D-myo-inositol 1-phosphate | endoplasmic reticulum | 3.1.4.- | A0A0A8L170_9SACH | -
IPS phospholipase C | H2O + mannosylinositol phosphorylceramide B' (C26) -> ceramide-2' (C26) + mannose-1D-myo-inositol 1-phosphate | endoplasmic reticulum | 3.1.4.- | A0A0A8L170_9SACH | -
IPS phospholipase C | H2O + mannosylinositol phosphorylceramide B (C24) -> ceramide-2 (C24) + mannose-1D-myo-inositol 1-phosphate | endoplasmic reticulum | 3.1.4.- | A0A0A8L170_9SACH | -
IPS phospholipase C | H2O + mannosylinositol phosphorylceramide B (C26) -> ceramide-2 (C26) + mannose-1D-myo-inositol 1-phosphate | endoplasmic reticulum | 3.1.4.- | A0A0A8L170_9SACH | -
IPS phospholipase C | H2O + mannosylinositol phosphorylceramide C (C24) -> ceramide-3 (C24) + mannose-1D-myo-inositol 1-phosphate | endoplasmic reticulum | 3.1.4.- | A0A0A8L170_9SACH | -
IPS phospholipase C | H2O + mannosylinositol phosphorylceramide C (C26) -> ceramide-3 (C26) + mannose-1D-myo-inositol 1-phosphate | endoplasmic reticulum | 3.1.4.- | A0A0A8L170_9SACH | -
IPS phospholipase C | H2O + mannosylinositol phosphorylceramide D (C24) -> ceramide-4 (C24) + mannose-1D-myo-inositol 1-phosphate | endoplasmic reticulum | 3.1.4.- | A0A0A8L170_9SACH | -
IPS phospholipase C | H2O + mannosylinositol phosphorylceramide D (C26) -> ceramide-4 (C26) + mannose-1D-myo-inositol 1-phosphate | endoplasmic reticulum | 3.1.4.- | A0A0A8L170_9SACH | -
IPS phospholipase C | H2O + inositol phosphomannosylinositol phosphoceramide A (C24) -> ceramide-1 (C24) + mannose-(1D-myo-inositol 1-phosphate)2 | endoplasmic reticulum | 3.1.4.- | A0A0A8L170_9SACH | -
IPS phospholipase C | H2O + inositol phosphomannosylinositol phosphoceramide A (C26) -> ceramide-1 (C26) + mannose-(1D-myo-inositol 1-phosphate)2 | endoplasmic reticulum | 3.1.4.- | A0A0A8L170_9SACH | -
IPS phospholipase C | H2O + inositol phosphomannosylinositol phosphoceramide B' (C24) -> ceramide-2' (C24) + mannose-(1D-myo-inositol 1-phosphate)2 | endoplasmic reticulum | 3.1.4.- | A0A0A8L170_9SACH | -
IPS phospholipase C | H2O + inositol phosphomannosylinositol phosphoceramide B' (C26) -> ceramide-2' (C26) + mannose-(1D-myo-inositol 1-phosphate)2 | endoplasmic reticulum | 3.1.4.- | A0A0A8L170_9SACH | -
IPS phospholipase C | H2O + inositol phosphomannosylinositol phosphoceramide B (C24) -> ceramide-2 (C24) + mannose-(1D-myo-inositol 1-phosphate)2 | endoplasmic reticulum | 3.1.4.- | A0A0A8L170_9SACH | -
IPS phospholipase C | H2O + inositol phosphomannosylinositol phosphoceramide B (C26) -> ceramide-2 (C26) + mannose-(1D-myo-inositol 1-phosphate)2 | endoplasmic reticulum | 3.1.4.- | A0A0A8L170_9SACH | -
IPS phospholipase C | H2O + inositol phosphomannosylinositol phosphoceramide C (C24) -> ceramide-3 (C24) + mannose-(1D-myo-inositol 1-phosphate)2 | endoplasmic reticulum | 3.1.4.- | A0A0A8L170_9SACH | -
IPS phospholipase C | H2O + inositol phosphomannosylinositol phosphoceramide C (C26) -> ceramide-3 (C26) + mannose-(1D-myo-inositol 1-phosphate)2 | endoplasmic reticulum | 3.1.4.- | A0A0A8L170_9SACH | -
IPS phospholipase C | H2O + inositol phosphomannosylinositol phosphoceramide D (C24) -> ceramide-4 (C24) + mannose-(1D-myo-inositol 1-phosphate)2 | endoplasmic reticulum | 3.1.4.- | A0A0A8L170_9SACH | -
IPS phospholipase C | H2O + inositol phosphomannosylinositol phosphoceramide D (C26) -> ceramide-4 (C26) + mannose-(1D-myo-inositol 1-phosphate)2 | endoplasmic reticulum | 3.1.4.- | A0A0A8L170_9SACH | -
IPS phospholipase C | H2O + inositol-P-ceramide A (C24) -> 1D-myo-inositol 3-phosphate + ceramide-1 (C24) | mitochondrion | 3.1.4.- | A0A0A8L170_9SACH | -
IPS phospholipase C | H2O + inositol-P-ceramide A (C26) -> 1D-myo-inositol 3-phosphate + ceramide-1 (C26) | mitochondrion | 3.1.4.- | A0A0A8L170_9SACH | -
IPS phospholipase C | H2O + inositol-P-ceramide B' (C24) -> 1D-myo-inositol 3-phosphate + ceramide-2' (C24) | mitochondrion | 3.1.4.- | A0A0A8L170_9SACH | -
IPS phospholipase C | H2O + inositol-P-ceramide B' (C26) -> 1D-myo-inositol 3-phosphate + ceramide-2' (C26) | mitochondrion | 3.1.4.- | A0A0A8L170_9SACH | -
IPS phospholipase C | H2O + inositol-P-ceramide B (C24) -> 1D-myo-inositol 3-phosphate + ceramide-2 (C24) | mitochondrion | 3.1.4.- | A0A0A8L170_9SACH | -
IPS phospholipase C | H2O + inositol-P-ceramide B (C26) -> 1D-myo-inositol 3-phosphate + ceramide-2 (C26) | mitochondrion | 3.1.4.- | A0A0A8L170_9SACH | -
IPS phospholipase C | H2O + inositol-P-ceramide C (C24) -> 1D-myo-inositol 3-phosphate + ceramide-3 (C24) | mitochondrion | 3.1.4.- | A0A0A8L170_9SACH | -
IPS phospholipase C | H2O + inositol-P-ceramide C (C26) -> 1D-myo-inositol 3-phosphate + ceramide-3 (C26) | mitochondrion | 3.1.4.- | A0A0A8L170_9SACH | -
IPS phospholipase C | H2O + inositol-P-ceramide D (C24) -> 1D-myo-inositol 3-phosphate + ceramide-4 (C24) | mitochondrion | 3.1.4.- | A0A0A8L170_9SACH | -
IPS phospholipase C | H2O + inositol-P-ceramide D (C26) -> 1D-myo-inositol 3-phosphate + ceramide-4 (C26) | mitochondrion | 3.1.4.- | A0A0A8L170_9SACH | -
IPS phospholipase C | H2O + mannosylinositol phosphorylceramide A (C24) -> ceramide-1 (C24) + mannose-1D-myo-inositol 1-phosphate | mitochondrion | 3.1.4.- | A0A0A8L170_9SACH | -
IPS phospholipase C | H2O + mannosylinositol phosphorylceramide A (C26) -> ceramide-1 (C26) + mannose-1D-myo-inositol 1-phosphate | mitochondrion | 3.1.4.- | A0A0A8L170_9SACH | -
IPS phospholipase C | H2O + mannosylinositol phosphorylceramide B' (C24) -> ceramide-2' (C24) + mannose-1D-myo-inositol 1-phosphate | mitochondrion | 3.1.4.- | A0A0A8L170_9SACH | -
IPS phospholipase C | H2O + mannosylinositol phosphorylceramide B' (C26) -> ceramide-2' (C26) + mannose-1D-myo-inositol 1-phosphate | mitochondrion | 3.1.4.- | A0A0A8L170_9SACH | -
IPS phospholipase C | H2O + mannosylinositol phosphorylceramide B (C24) -> ceramide-2 (C24) + mannose-1D-myo-inositol 1-phosphate | mitochondrion | 3.1.4.- | A0A0A8L170_9SACH | -
IPS phospholipase C | H2O + mannosylinositol phosphorylceramide B (C26) -> ceramide-2 (C26) + mannose-1D-myo-inositol 1-phosphate | mitochondrion | 3.1.4.- | A0A0A8L170_9SACH | -
IPS phospholipase C | H2O + mannosylinositol phosphorylceramide C (C24) -> ceramide-3 (C24) + mannose-1D-myo-inositol 1-phosphate | mitochondrion | 3.1.4.- | A0A0A8L170_9SACH | -
IPS phospholipase C | H2O + mannosylinositol phosphorylceramide C (C26) -> ceramide-3 (C26) + mannose-1D-myo-inositol 1-phosphate | mitochondrion | 3.1.4.- | A0A0A8L170_9SACH | -
IPS phospholipase C | H2O + mannosylinositol phosphorylceramide D (C24) -> ceramide-4 (C24) + mannose-1D-myo-inositol 1-phosphate | mitochondrion | 3.1.4.- | A0A0A8L170_9SACH | -
IPS phospholipase C | H2O + mannosylinositol phosphorylceramide D (C26) -> ceramide-4 (C26) + mannose-1D-myo-inositol 1-phosphate | mitochondrion | 3.1.4.- | A0A0A8L170_9SACH | -
IPS phospholipase C | H2O + inositol phosphomannosylinositol phosphoceramide A (C24) -> ceramide-1 (C24) + mannose-(1D-myo-inositol 1-phosphate)2 | mitochondrion | 3.1.4.- | A0A0A8L170_9SACH | -
IPS phospholipase C | H2O + inositol phosphomannosylinositol phosphoceramide A (C26) -> ceramide-1 (C26) + mannose-(1D-myo-inositol 1-phosphate)2 | mitochondrion | 3.1.4.- | A0A0A8L170_9SACH | -
IPS phospholipase C | H2O + inositol phosphomannosylinositol phosphoceramide B' (C24) -> ceramide-2' (C24) + mannose-(1D-myo-inositol 1-phosphate)2 | mitochondrion | 3.1.4.- | A0A0A8L170_9SACH | -
IPS phospholipase C | H2O + inositol phosphomannosylinositol phosphoceramide B' (C26) -> ceramide-2' (C26) + mannose-(1D-myo-inositol 1-phosphate)2 | mitochondrion | 3.1.4.- | A0A0A8L170_9SACH | -
IPS phospholipase C | H2O + inositol phosphomannosylinositol phosphoceramide B (C24) -> ceramide-2 (C24) + mannose-(1D-myo-inositol 1-phosphate)2 | mitochondrion | 3.1.4.- | A0A0A8L170_9SACH | -
IPS phospholipase C | H2O + inositol phosphomannosylinositol phosphoceramide B (C26) -> ceramide-2 (C26) + mannose-(1D-myo-inositol 1-phosphate)2 | mitochondrion | 3.1.4.- | A0A0A8L170_9SACH | -
IPS phospholipase C | H2O + inositol phosphomannosylinositol phosphoceramide C (C24) -> ceramide-3 (C24) + mannose-(1D-myo-inositol 1-phosphate)2 | mitochondrion | 3.1.4.- | A0A0A8L170_9SACH | -
IPS phospholipase C | H2O + inositol phosphomannosylinositol phosphoceramide C (C26) -> ceramide-3 (C26) + mannose-(1D-myo-inositol 1-phosphate)2 | mitochondrion | 3.1.4.- | A0A0A8L170_9SACH | -
IPS phospholipase C | H2O + inositol phosphomannosylinositol phosphoceramide D (C24) -> ceramide-4 (C24) + mannose-(1D-myo-inositol 1-phosphate)2 | mitochondrion | 3.1.4.- | A0A0A8L170_9SACH | -
IPS phospholipase C | H2O + inositol phosphomannosylinositol phosphoceramide D (C26) -> ceramide-4 (C26) + mannose-(1D-myo-inositol 1-phosphate)2 | mitochondrion | 3.1.4.- | A0A0A8L170_9SACH | -
IPS phospholipase C | H2O + inositol-P-ceramide A (C24) -> 1D-myo-inositol 1-phosphate + ceramide-1 (C24) | endoplasmic reticulum | 3.1.4.- | A0A0A8L170_9SACH | -
IPS phospholipase C | H2O + inositol-P-ceramide A (C26) -> 1D-myo-inositol 1-phosphate + ceramide-1 (C26) | endoplasmic reticulum | 3.1.4.- | A0A0A8L170_9SACH | -
IPS phospholipase C | H2O + inositol-P-ceramide B' (C24) -> 1D-myo-inositol 1-phosphate + ceramide-2' (C24) | endoplasmic reticulum | 3.1.4.- | A0A0A8L170_9SACH | -
IPS phospholipase C | H2O + inositol-P-ceramide B' (C26) -> 1D-myo-inositol 1-phosphate + ceramide-2' (C26) | endoplasmic reticulum | 3.1.4.- | A0A0A8L170_9SACH | -
IPS phospholipase C | H2O + inositol-P-ceramide B (C24) -> 1D-myo-inositol 1-phosphate + ceramide-2 (C24) | endoplasmic reticulum | 3.1.4.- | A0A0A8L170_9SACH | -
IPS phospholipase C | H2O + inositol-P-ceramide B (C26) -> 1D-myo-inositol 1-phosphate + ceramide-2 (C26) | endoplasmic reticulum | 3.1.4.- | A0A0A8L170_9SACH | -
IPS phospholipase C | H2O + inositol-P-ceramide C (C24) -> 1D-myo-inositol 1-phosphate + ceramide-3 (C24) | endoplasmic reticulum | 3.1.4.- | A0A0A8L170_9SACH | -
IPS phospholipase C | H2O + inositol-P-ceramide C (C26) -> 1D-myo-inositol 1-phosphate + ceramide-3 (C26) | endoplasmic reticulum | 3.1.4.- | A0A0A8L170_9SACH | -
IPS phospholipase C | H2O + inositol-P-ceramide D (C24) -> 1D-myo-inositol 1-phosphate + ceramide-4 (C24) | endoplasmic reticulum | 3.1.4.- | A0A0A8L170_9SACH | -
IPS phospholipase C | H2O + inositol-P-ceramide D (C26) -> 1D-myo-inositol 1-phosphate + ceramide-4 (C26) | endoplasmic reticulum | 3.1.4.- | A0A0A8L170_9SACH | -
serine palmitotransferase | L-serine + palmitoyl-CoA -> 3-ketosphinganine + CO2 + CoA | endoplasmic reticulum | 2.3.1.50 | A0A0A8L5S5_9SACH and A0A0A8KZ14_9SACH | -
3-dehydrosphinganine reductase | 3-ketosphinganine + 2 H+ + NADPH -> NADP(+) + sphinganine | endoplasmic reticulum | 1.1.1.102 | A0A0A8LAV0_9SACH | -

Genes: A0A0A8LAV0_9SACH, A0A0A8L2C0_9SACH, A0A0A8LCQ5_9SACH, A0A0A8L1E9_9SACH, A0A0A8LAB6_9SACH, A0A0A8L170_9SACH, A0A0A8L4T1_9SACH, A0A0A8L5S5_9SACH, A0A0A8KZ14_9SACH, A0A0A8LAP0_9SACH, A0A0A8LDE4_9SACH